indole-3-acetate biosynthesis II in an organism or community that the file does not name
Subsystem of L_lactis_310 (DriesClose/Validation-PaRMMoSaHN), a genome-scale metabolic model of an organism or community that the file does not name. It holds 9 reactions and 4 genes.

1. Acetamide amidohydrolase (rxn00231_c0), EC 3.5.1.4
   H2O + Acetamide -> NH3 + Acetate  (cytosol)
   Genes: MAHDIM_01415

2. L-Tryptophan:2-oxoglutarate aminotransferase (rxn00483_c0), EC 2.6.1.1, 2.6.1.57, 2.6.1.27
   2-Oxoglutarate + L-Tryptophan <-> L-Glutamate + Indolepyruvate  (cytosol)
   Genes: MAHDIM_00625 or MAHDIM_01400 or MAHDIM_10410

3. 5-Hydroxy-L-tryptophan:2-oxoglutarate aminotransferase (rxn01947_c0), EC 2.6.1.1, 2.6.1.57, 2.6.1.27
   2-Oxoglutarate + 5-Hydroxy-L-tryptophan <-> L-Glutamate + 5-Hydroxyindolepyruvate  (cytosol)
   Genes: MAHDIM_00625 or MAHDIM_01400 or MAHDIM_10410

4. 2-phenylacetamide amidohydrolase (rxn01843_c0), EC 3.5.1.4
   H2O + H+ + 2-Phenylacetamide -> NH3 + PACT  (cytosol)
   Genes: MAHDIM_01415

5. Indole-3-acetamide amidohydrolase (rxn02222_c0), EC 3.5.1.4
   H2O + Indole-3-acetamide -> NH3 + Indoleacetate  (cytosol)
   Genes: MAHDIM_01415

6. 4-Guanidinobutanamide amidohydrolase (rxn02275_c0), EC 3.5.1.4
   H2O + 4-Guanidinobutanamide -> NH3 + 4-Guanidinobutanoate  (cytosol)
   Genes: MAHDIM_01415

7. AMID5 (rxn03839_c0), EC 3.5.1.4
   H2O + Acrylamide -> NH3 + Acrylate  (cytosol)
   Genes: MAHDIM_01415

8. Acylamide aminohydrolase (rxn03869_c0), EC 3.5.1.4
   H2O + Benzamide -> NH3 + Benzoate  (cytosol)
   Genes: MAHDIM_01415

9. Monocarboxylic acid amide amidohydrolase (rxn06522_c0), EC 3.5.1.4
   H2O + Monocarboxylic acid amide -> NH3 + Carboxylic acid  (cytosol)
   Genes: MAHDIM_01415